Lipid Metabolism in an organism or community that the file does not name
Subsystem of YT_bin_21_pep (JianfengLiu1/Biohydrogen_GEMs_iMeta), a genome-scale metabolic model of an organism or community that the file does not name. It holds 3 reactions and 1 gene.
The model file names no subsystems; reactions are grouped by the subsystem or pathway that their identifiers have in BiGG, VMH, KEGG or MetaCyc, so a group may be only a fragment of its pathway.

1. 2-methylpropanoyl-CoA enzyme N6-dihydrolipoyllysine
   Dihydrolipoamide + Isobutyryl-CoA <-> S-(2-Methylpropanoyl)-dihydrolipoamide + CoA + H+  (cytosol)

2. BKDA2
   3-Methyl-2-oxobutanoate + Lipoamide -> S-(2-Methylpropanoyl)-dihydrolipoamide + CO2  (cytosol)

3. NAD diphosphatase, peroxisomal
   H2O + NAD+ <-> AMP + NMN + 2 H+  (cytosol)
   Genes: YT_bin_21_GM001049